# Novobiocin biosynthesis - Zymomonas mobilis subsp. mobilis ZM4
KEGG pathway zmo00401
Organism: Zymomonas mobilis subsp. mobilis ZM4 (Prokaryotes > Bacteria > Alphaproteobacteria > Zymomonas)
Derived from the reference map by orthology, which does not show that the pathway is active here.
Class: Metabolism > Biosynthesis of other secondary metabolites

Reactions:
* L-Tyrosine <=> 3-(4-Hydroxyphenyl)pyruvate. L-Tyrosine + 2-Oxoglutarate <=> 3-(4-Hydroxyphenyl)pyruvate + L-Glutamate (R00734, EC 2.6.1.1, 2.6.1.57, 2.6.1.9). Catalysed by aspartate aminotransferase: ZMO0342; histidinol-phosphate aminotransferase: ZMO0002, ZMO0421, ZMO0560, ZMO0562; aromatic-amino-acid transaminase: ZMO0937.
* Prephenate => 3-(4-Hydroxyphenyl)pyruvate. Prephenate + NAD+ <=> 3-(4-Hydroxyphenyl)pyruvate + CO2 + NADH + H+ (R01728, EC 1.3.1.12). Catalysed by cyclohexadieny/prephenate dehydrogenase: ZMO0420.
